# Biosynthesis of cofactors - Schaalia turicensis
KEGG pathway stuc01240
Organism: Schaalia turicensis (Prokaryotes > Bacteria > Actinomycetota > Schaalia)
The steps and any description are KEGG's general ones. This genome's genes are matched to them by orthology.
Class: Pathway map

Pyrimidine ribonucleotide biosynthesis, UMP => UDP/UTP,CDP/CTP (module M00052, complete in this genome):
1. UMP <=> UDP. ATP + UMP <=> ADP + UDP (R00158, EC 2.7.4.22). Catalysed by uridylate kinase: G5S47_04505.
2. UDP <=> UTP. ATP + UDP <=> ADP + UTP (R00156, EC 2.7.4.6). Catalysed by nucleoside-diphosphate kinase: ndk (G5S47_03150).
3. UTP => CTP. ATP + UTP + Ammonia <=> ADP + Orthophosphate + CTP (R00571, EC 6.3.4.2). Catalysed by CTP synthase: G5S47_03350. Alternatively: ATP + UTP + L-Glutamine + H2O <=> ADP + Orthophosphate + CTP + L-Glutamate (R00573, EC 6.3.4.2). Catalysed by CTP synthase: G5S47_03350.
4. CTP <=> CDP. ATP + CDP <=> ADP + CTP (R00570, EC 2.7.4.6). Catalysed by nucleoside-diphosphate kinase: ndk.

Coenzyme A biosynthesis, pantothenate => CoA (module M00120, complete in this genome):
1. Pantothenate => D-4'-Phosphopantothenate. ATP + Pantothenate <=> ADP + D-4'-Phosphopantothenate (R03018, EC 2.7.1.33). Catalysed by type I pantothenate kinase: G5S47_06285.
2. D-4'-Phosphopantothenate => (R)-4'-Phosphopantothenoyl-L-cysteine. CTP + D-4'-Phosphopantothenate + L-Cysteine <=> CMP + Diphosphate + (R)-4'-Phosphopantothenoyl-L-cysteine (R04231, EC 6.3.2.5). Catalysed by phosphopantothenoylcysteine decarboxylase / phosphopantothenate---cysteine ligase: coaBC (G5S47_03640).
3. (R)-4'-Phosphopantothenoyl-L-cysteine => Pantetheine 4'-phosphate. (R)-4'-Phosphopantothenoyl-L-cysteine <=> Pantetheine 4'-phosphate + CO2 (R03269, EC 4.1.1.36). Catalysed by phosphopantothenoylcysteine decarboxylase / phosphopantothenate---cysteine ligase: coaBC.
4. Pantetheine 4'-phosphate => Dephospho-CoA. ATP + Pantetheine 4'-phosphate <=> Diphosphate + Dephospho-CoA (R03035, EC 2.7.7.3). Catalysed by pantetheine-phosphate adenylyltransferase: coaD (G5S47_02930).
5. Dephospho-CoA => CoA. ATP + Dephospho-CoA <=> ADP + CoA (R00130, EC 2.7.1.24). Catalysed by dephospho-CoA kinase: G5S47_03990.

Adenine ribonucleotide biosynthesis, IMP => ADP,ATP (module M00049, complete in this genome):
1. IMP => N6-(1,2-Dicarboxyethyl)-AMP. GTP + IMP + L-Aspartate <=> GDP + Orthophosphate + N6-(1,2-Dicarboxyethyl)-AMP (R01135, EC 6.3.4.4). Catalysed by adenylosuccinate synthase: G5S47_00775.
2. N6-(1,2-Dicarboxyethyl)-AMP => AMP. N6-(1,2-Dicarboxyethyl)-AMP <=> Fumarate + AMP (R01083, EC 4.3.2.2). Catalysed by adenylosuccinate lyase: purB (G5S47_07810).
3. AMP => ADP. ATP + AMP <=> 2 ADP (R00127, EC 2.7.4.3). Catalysed by adenylate kinase: G5S47_06355.
4. ADP => ATP. ATP + NDP <=> ADP + Nucleoside triphosphate (R00331, EC 2.7.4.6). Catalysed by nucleoside-diphosphate kinase: ndk.

Lipoic acid biosynthesis, plants and bacteria, octanoyl-ACP => dihydrolipoyl-E2/H (module M00881, complete in this genome):
1. Octanoyl-[acp] => [Lipoyl-carrier protein E2]-N6-octanoyl-L-lysine. Octanoyl-[acp] + Lipoyl-carrier protein E2 <=> [Lipoyl-carrier protein E2]-N6-octanoyl-L-lysine + Acyl-carrier protein (R12427, EC 2.3.1.181). Catalysed by lipoyl(octanoyl) transferase: lipB (G5S47_04340).
2. [Lipoyl-carrier protein E2]-N6-octanoyl-L-lysine => Enzyme N6-(dihydrolipoyl)lysine. [Lipoyl-carrier protein E2]-N6-octanoyl-L-lysine + [Fe-S] cluster scaffold protein carrying a [4Fe-4S]2+ cluster + 2 S-Adenosyl-L-methionine + 2 Reduced [2Fe-2S] ferredoxin + 8 H+ <=> Enzyme N6-(dihydrolipoyl)lysine + [Fe-S] cluster scaffold protein + 2 Hydrogen sulfide + 4 Fe2+ + 2 L-Methionine + 2 5'-Deoxyadenosine + 2 Oxidized [2Fe-2S] ferredoxin (R12423, EC 2.8.1.8). Catalysed by lipoyl synthase: lipA (G5S47_04345).
3. From the substrate of step 1: Octanoyl-[acp] => [Glycine cleavage system H]-N6-octanoyl-L-lysine. Octanoyl-[acp] + Glycine cleavage system H <=> [Glycine cleavage system H]-N6-octanoyl-L-lysine + Acyl-carrier protein (R12428, EC 2.3.1.181). Catalysed by lipoyl(octanoyl) transferase: lipB.
4. [Glycine cleavage system H]-N6-octanoyl-L-lysine => Dihydrolipoylprotein. [Glycine cleavage system H]-N6-octanoyl-L-lysine + [Fe-S] cluster scaffold protein carrying a [4Fe-4S]2+ cluster + 2 S-Adenosyl-L-methionine + 2 Reduced [2Fe-2S] ferredoxin + 8 H+ <=> Dihydrolipoylprotein + [Fe-S] cluster scaffold protein + 2 Hydrogen sulfide + 4 Fe2+ + 2 L-Methionine + 2 5'-Deoxyadenosine + 2 Oxidized [2Fe-2S] ferredoxin (R12424, EC 2.8.1.8). Catalysed by lipoyl synthase: lipA.

Heme biosynthesis, plants and bacteria, glutamate => heme (module M00121, partly present):
1. L-Glutamate => L-Glutamyl-tRNA(Glu). tRNA(Glu) + L-Glutamate + ATP <=> L-Glutamyl-tRNA(Glu) + Diphosphate + AMP (R05578, EC 6.1.1.17). Catalysed by glutamyl-tRNA synthetase: G5S47_00530, G5S47_02265.
2. L-Glutamyl-tRNA(Glu) => (S)-4-Amino-5-oxopentanoate. L-Glutamyl-tRNA(Glu) + NADPH + H+ <=> (S)-4-Amino-5-oxopentanoate + tRNA(Glu) + NADP+ (R04109, EC 1.2.1.70). Catalysed by glutamyl-tRNA reductase: G5S47_07445.
3. (S)-4-Amino-5-oxopentanoate => 5-Aminolevulinate. 5-Aminolevulinate <=> (S)-4-Amino-5-oxopentanoate (R02272, EC 5.4.3.8). Catalysed by glutamate-1-semialdehyde 2,1-aminomutase: G5S47_07475.
4. 5-Aminolevulinate => Porphobilinogen. 2 5-Aminolevulinate <=> Porphobilinogen + 2 H2O (R00036, EC 4.2.1.24). Catalysed by porphobilinogen synthase: hemB (G5S47_07470).
5. Porphobilinogen => Hydroxymethylbilane. 4 Porphobilinogen + H2O <=> Hydroxymethylbilane + 4 Ammonia (R00084, EC 2.5.1.61). Catalysed by hydroxymethylbilane synthase: hemC (G5S47_07460).
6. Hydroxymethylbilane => Uroporphyrinogen III. Hydroxymethylbilane <=> Uroporphyrinogen III + H2O (R03165, EC 4.2.1.75). Catalysed by uroporphyrinogen III methyltransferase / synthase: G5S47_07465.
7. Uroporphyrinogen III => Coproporphyrinogen III. Uroporphyrinogen III <=> Coproporphyrinogen III + 4 CO2 (R03197, EC 4.1.1.37). Catalysed by uroporphyrinogen decarboxylase: hemE (G5S47_07450).
8. Coproporphyrinogen III => Protoporphyrinogen IX. Reaction R03220 or R06895. No gene is listed for this step.
9. Protoporphyrinogen IX => Protoporphyrin. Protoporphyrinogen IX + 3 Oxygen <=> Protoporphyrin + 3 Hydrogen peroxide (R03222, EC 1.3.3.4). Catalysed by protoporphyrinogen/coproporphyrinogen III oxidase: G5S47_07455. Alternatively: Protoporphyrinogen IX + 3 Quinone <=> Protoporphyrin + 3 Hydroquinone (R09489, EC 1.3.5.3). Catalysed by menaquinone-dependent protoporphyrinogen oxidase: G5S47_03270.
10. Protoporphyrin => Heme. Protoporphyrin + Fe2+ <=> Heme + 2 H+ (R00310, EC 4.98.1.1). Catalysed by protoporphyrin/coproporphyrin ferrochelatase: hemH (G5S47_07045).

Heme biosynthesis, bacteria, glutamyl-tRNA => coproporphyrin III => heme (module M00926, partly present):
1. L-Glutamyl-tRNA(Glu) => (S)-4-Amino-5-oxopentanoate. Reaction R04109 (G5S47_07445), as in step 2 of module M00121.
2. (S)-4-Amino-5-oxopentanoate => 5-Aminolevulinate. Reaction R02272 (G5S47_07475), as in step 3 of module M00121.
3. 5-Aminolevulinate => Porphobilinogen. Reaction R00036 (hemB), as in step 4 of module M00121.
4. Porphobilinogen => Hydroxymethylbilane. Reaction R00084 (hemC), as in step 5 of module M00121.
5. Hydroxymethylbilane => Uroporphyrinogen III. Reaction R03165 (G5S47_07465), as in step 6 of module M00121.
6. Uroporphyrinogen III => Coproporphyrinogen III. Reaction R03197 (hemE), as in step 7 of module M00121.
7. Coproporphyrinogen III => Coproporphyrin III. Coproporphyrinogen III + 3 Oxygen <=> Coproporphyrin III + 3 Hydrogen peroxide (R04178, EC 1.3.3.15). Catalysed by protoporphyrinogen/coproporphyrinogen III oxidase: G5S47_07455.
8. Coproporphyrin III => Fe-coproporphyrin III. Fe-coproporphyrin III + 2 H+ <=> Coproporphyrin III + Fe2+ (R11329, EC 4.99.1.9). Catalysed by protoporphyrin/coproporphyrin ferrochelatase: hemH.
9. Fe-coproporphyrin III => Heme. Reaction R11522. No gene is listed for this step.

Menaquinone biosynthesis, chorismate (+ polyprenyl-PP) => menaquinol (module M00116, partly present):
1. Chorismate <=> Isochorismate (R01717, EC 5.4.4.2). Catalysed by menaquinone-specific isochorismate synthase: G5S47_01030.
2. Isochorismate => 2-Succinyl-5-enolpyruvyl-6-hydroxy-3-cyclohexene-1-carboxylate. Isochorismate + 2-Oxoglutarate <=> 2-Succinyl-5-enolpyruvyl-6-hydroxy-3-cyclohexene-1-carboxylate + CO2 (R08165, EC 2.2.1.9). Catalysed by 2-succinyl-5-enolpyruvyl-6-hydroxy-3-cyclohexene-1-carboxylate synthase: menD (G5S47_01015).
3. 2-Succinyl-5-enolpyruvyl-6-hydroxy-3-cyclohexene-1-carboxylate => (1R,6R)-6-Hydroxy-2-succinylcyclohexa-2,4-diene-1-carboxylate. Reaction R08166. No gene is listed for this step.
4. (1R,6R)-6-Hydroxy-2-succinylcyclohexa-2,4-diene-1-carboxylate => 2-Succinylbenzoate. 2-Succinylbenzoate + H2O <=> (1R,6R)-6-Hydroxy-2-succinylcyclohexa-2,4-diene-1-carboxylate (R04031, EC 4.2.1.113). Catalysed by o-succinylbenzoate synthase: G5S47_01010.
5. 2-Succinylbenzoate => 2-Succinylbenzoyl-CoA. ATP + 2-Succinylbenzoate + CoA <=> AMP + Diphosphate + 2-Succinylbenzoyl-CoA (R04030, EC 6.2.1.26). Catalysed by o-succinylbenzoate---CoA ligase: G5S47_00995.
6. 2-Succinylbenzoyl-CoA => 1,4-Dihydroxy-2-naphthoyl-CoA. 2-Succinylbenzoyl-CoA <=> 1,4-Dihydroxy-2-naphthoyl-CoA + H2O (R07263, EC 4.1.3.36). Catalysed by naphthoate synthase: G5S47_01005.
7. 1,4-Dihydroxy-2-naphthoyl-CoA => 1,4-Dihydroxy-2-naphthoate. Reaction R07262. No gene is listed for this step.
8. 1,4-Dihydroxy-2-naphthoate + all-trans-Polyprenyl diphosphate => Demethylmenaquinol. all-trans-Polyprenyl diphosphate + 1,4-Dihydroxy-2-naphthoate <=> Demethylmenaquinol + Diphosphate + CO2 (R10757, EC 2.5.1.74). Catalysed by 1,4-dihydroxy-2-naphthoate polyprenyltransferase: G5S47_00990.
9. Demethylmenaquinol => Menaquinol. Demethylmenaquinol + S-Adenosyl-L-methionine <=> Menaquinol + S-Adenosyl-L-homocysteine (R09736, EC 2.1.1.163). Catalysed by demethylmenaquinone methyltransferase / 2-methoxy-6-polyprenyl-1,4-benzoquinol methylase: G5S47_01035.

De novo pyrimidine biosynthesis, glutamine (+ PRPP) => UMP (module M00051, partly present):
1. L-Glutamine => Carbamoyl phosphate. 2 ATP + L-Glutamine + HCO3- + H2O <=> 2 ADP + Orthophosphate + L-Glutamate + Carbamoyl phosphate (R00575, EC 6.3.5.5). Catalysed by carbamoyl-phosphate synthase large subunit: carB (G5S47_03615); carbamoyl-phosphate synthase small subunit: carA (G5S47_03610).
2. Carbamoyl phosphate => N-Carbamoyl-L-aspartate. Carbamoyl phosphate + L-Aspartate <=> Orthophosphate + N-Carbamoyl-L-aspartate (R01397, EC 2.1.3.2). Catalysed by aspartate carbamoyltransferase catalytic subunit: G5S47_03600.
3. N-Carbamoyl-L-aspartate => (S)-Dihydroorotate. (S)-Dihydroorotate + H2O <=> N-Carbamoyl-L-aspartate (R01993, EC 3.5.2.3). Catalysed by dihydroorotase: G5S47_03605.
4. (S)-Dihydroorotate => Orotate. (S)-Dihydroorotate + Quinone <=> Orotate + Hydroquinone (R01868, EC 1.3.5.2). Catalysed by dihydroorotate dehydrogenase: G5S47_04685.
5. Orotate + 5-Phospho-alpha-D-ribose 1-diphosphate => Orotidine 5'-phosphate. Orotidine 5'-phosphate + Diphosphate <=> Orotate + 5-Phospho-alpha-D-ribose 1-diphosphate (R01870, EC 2.4.2.10). Catalysed by orotate phosphoribosyltransferase: G5S47_06935.
6. Orotidine 5'-phosphate => UMP. Orotidine 5'-phosphate <=> UMP + CO2 (R00965, EC 4.1.1.23). Catalysed by orotidine-5'-phosphate decarboxylase: pyrF (G5S47_03620).

Pantothenate biosynthesis, valine/L-aspartate => pantothenate (module M00119, partly present):
1. L-Valine <=> 3-Methyl-2-oxobutanoic acid. L-Valine + 2-Oxoglutarate <=> 3-Methyl-2-oxobutanoic acid + L-Glutamate (R01214, EC 2.6.1.42). Catalysed by branched-chain amino acid aminotransferase: G5S47_02205.
2. 3-Methyl-2-oxobutanoic acid => 2-Dehydropantoate. Reaction R01226. No gene is listed for this step.
3. 2-Dehydropantoate => (R)-Pantoate. (R)-Pantoate + NADP+ <=> 2-Dehydropantoate + NADPH + H+ (R02472, EC 1.1.1.169). Catalysed by 2-dehydropantoate 2-reductase: G5S47_04715.
4. New starting compound: L-Aspartate => beta-Alanine. L-Aspartate <=> beta-Alanine + CO2 (R00489, EC 4.1.1.11). Catalysed by aspartate 1-decarboxylase: G5S47_01240.
5. (R)-Pantoate + beta-Alanine => Pantothenate. ATP + (R)-Pantoate + beta-Alanine <=> AMP + Diphosphate + Pantothenate (R02473, EC 6.3.2.1). Catalysed by pantoate--beta-alanine ligase: G5S47_01235.

C1-unit interconversion, prokaryotes (module M00140, partly present):
1. Tetrahydrofolate => 5,10-Methylenetetrahydrofolate. 5,10-Methylenetetrahydrofolate + Glycine + H2O <=> Tetrahydrofolate + L-Serine (R00945, EC 2.1.2.1). Catalysed by glycine hydroxymethyltransferase: G5S47_06070.
2. 5,10-Methylenetetrahydrofolate <=> 5,10-Methenyltetrahydrofolate. 5,10-Methylenetetrahydrofolate + NADP+ <=> 5,10-Methenyltetrahydrofolate + NADPH (R01220, EC 1.5.1.5). Catalysed by methylenetetrahydrofolate dehydrogenase (NADP+) / methenyltetrahydrofolate cyclohydrolase: G5S47_06065.
3. 5,10-Methenyltetrahydrofolate <=> 10-Formyltetrahydrofolate. 5,10-Methenyltetrahydrofolate + H2O <=> 10-Formyltetrahydrofolate + H+ (R01655, EC 3.5.4.9). Catalysed by methylenetetrahydrofolate dehydrogenase (NADP+) / methenyltetrahydrofolate cyclohydrolase: G5S47_06065.
4. 10-Formyltetrahydrofolate => Tetrahydrofolate. Reaction R00943. No gene is listed for this step.

Thiamine biosynthesis, archaea, AIR (+ NAD+) => TMP/TPP (module M00896, partly present):
1. Glycine + NAD+ => ADP-5-ethyl-4-methylthiazole-2-carboxylate. Reaction R12026. No gene is listed for this step.
2. ADP-5-ethyl-4-methylthiazole-2-carboxylate => 2-(2-Carboxy-4-methylthiazol-5-yl)ethyl phosphate. Reaction R10711. No gene is listed for this step.
3. New starting compound: Aminoimidazole ribotide => 4-Amino-2-methyl-5-(phosphooxymethyl)pyrimidine. Reaction R03472. No gene is listed for this step.
4. 4-Amino-2-methyl-5-(phosphooxymethyl)pyrimidine => 4-Amino-5-hydroxymethyl-2-methylpyrimidine diphosphate. ATP + 4-Amino-2-methyl-5-(phosphooxymethyl)pyrimidine <=> ADP + 4-Amino-5-hydroxymethyl-2-methylpyrimidine diphosphate (R04509, EC 2.7.4.7). Catalysed by hydroxymethylpyrimidine/phosphomethylpyrimidine kinase: thiD (G5S47_07775).
5. 4-Amino-5-hydroxymethyl-2-methylpyrimidine diphosphate + 2-(2-Carboxy-4-methylthiazol-5-yl)ethyl phosphate => Thiamin monophosphate. 4-Amino-5-hydroxymethyl-2-methylpyrimidine diphosphate + 2-(2-Carboxy-4-methylthiazol-5-yl)ethyl phosphate <=> Thiamin monophosphate + Diphosphate + CO2 (R10712, EC 2.5.1.3). Catalysed by thiamine-phosphate pyrophosphorylase: thiE (G5S47_07780).
6. Thiamin monophosphate => Thiamin diphosphate. ATP + Thiamin monophosphate <=> ADP + Thiamin diphosphate (R00617, EC 2.7.4.16). Catalysed by thiamine-monophosphate kinase: thiL (G5S47_02905).

Further reactions:
* Uroporphyrinogen III => Precorrin 2. 2 S-Adenosyl-L-methionine + Uroporphyrinogen III <=> 2 S-Adenosyl-L-homocysteine + Precorrin 2 (R03194, EC 2.1.1.107). Catalysed by uroporphyrinogen III methyltransferase / synthase: G5S47_07465.
* Riboflavin => FMN. ATP + Riboflavin <=> ADP + FMN (R00549, EC 2.7.1.26). Catalysed by riboflavin kinase / FMN adenylyltransferase: G5S47_02575.
* FMN => FAD. ATP + FMN <=> Diphosphate + FAD (R00161, EC 2.7.7.2). Catalysed by riboflavin kinase / FMN adenylyltransferase: G5S47_02575.
* 2-Methoxy-6-all-trans-polyprenyl-1,4-benzoquinol => 5-Methoxy-2-methyl-3-(all-trans-polyprenyl)benzene-1,4-diol. S-Adenosyl-L-methionine + 2-Methoxy-6-all-trans-polyprenyl-1,4-benzoquinol <=> S-Adenosyl-L-homocysteine + 5-Methoxy-2-methyl-3-(all-trans-polyprenyl)benzene-1,4-diol (R09737, EC 2.1.1.201). Catalysed by demethylmenaquinone methyltransferase / 2-methoxy-6-polyprenyl-1,4-benzoquinol methylase: G5S47_01035.
* Nicotinate D-ribonucleotide => Deamino-NAD+. ATP + Nicotinate D-ribonucleotide <=> Diphosphate + Deamino-NAD+ (R03005, EC 2.7.7.18). Catalysed by nicotinate-nucleotide adenylyltransferase: G5S47_03010.
* Deamino-NAD+ => NAD+. ATP + Deamino-NAD+ + L-Glutamine + H2O <=> AMP + Diphosphate + NAD+ + L-Glutamate (R00257, EC 6.3.5.1). Catalysed by NAD+ synthase (glutamine-hydrolysing): G5S47_06130.
* 6-(Hydroxymethyl)-7,8-dihydropterin => Dihydropteroate. 6-(Hydroxymethyl)-7,8-dihydropterin + 4-Aminobenzoate <=> Dihydropteroate + H2O (R03066, EC 2.5.1.15). Catalysed by dihydropteroate synthase: folP (G5S47_00930).
* 6-Hydroxymethyl-7,8-dihydropterin diphosphate => Dihydropteroate. 6-Hydroxymethyl-7,8-dihydropterin diphosphate + 4-Aminobenzoate <=> Diphosphate + Dihydropteroate (R03067, EC 2.5.1.15). Catalysed by dihydropteroate synthase: folP.
* Dihydropteroate => Dihydrofolate. ATP + Dihydropteroate + L-Glutamate <=> ADP + Orthophosphate + Dihydrofolate (R02237, EC 6.3.2.12, 6.3.2.17). Catalysed by dihydrofolate synthase / folylpolyglutamate synthase: G5S47_03130.
* Dihydrofolate <=> Tetrahydrofolate. Tetrahydrofolate + NAD+ <=> Dihydrofolate + NADH + H+ (R00936, EC 1.5.1.3). Catalysed by dihydrofolate reductase: G5S47_02050.
* Dihydrofolate <=> Tetrahydrofolate. Tetrahydrofolate + NADP+ <=> Dihydrofolate + NADPH + H+ (R00939, EC 1.5.1.3). Catalysed by dihydrofolate reductase: G5S47_02050.
* L-Gulonate => L-Gulono-1,4-lactone. L-Gulono-1,4-lactone + H2O <=> L-Gulonate (R02933, EC 3.1.1.17). Catalysed by gluconolactonase: G5S47_01550.
* 2-Oxo-3-hydroxy-4-phosphobutanoate <=> O-Phospho-4-hydroxy-L-threonine. O-Phospho-4-hydroxy-L-threonine + 2-Oxoglutarate <=> 2-Oxo-3-hydroxy-4-phosphobutanoate + L-Glutamate (R05085, EC 2.6.1.52). Catalysed by phosphoserine aminotransferase: G5S47_01310.
* Adenylated molybdopterin => Molybdoenzyme molybdenum cofactor. Adenylated molybdopterin + Molybdate <=> Molybdoenzyme molybdenum cofactor + AMP + H2O (R09735, EC 2.10.1.1). Catalysed by molybdopterin molybdotransferase: G5S47_01390.
* D-Ribose 5-phosphate + D-Glyceraldehyde 3-phosphate + L-Glutamine => Pyridoxal phosphate. D-Ribose 5-phosphate + D-Glyceraldehyde 3-phosphate + L-Glutamine <=> Pyridoxal phosphate + L-Glutamate + 3 H2O + Orthophosphate (R10089, EC 4.3.3.6). Catalysed by pyridoxal 5'-phosphate synthase pdxS subunit: pdxS (G5S47_04175); pyridoxal 5'-phosphate synthase pdxT subunit: pdxT (G5S47_04170).
* GTP => 7,8-Dihydroneopterin 3'-triphosphate. GTP + H2O <=> 7,8-Dihydroneopterin 3'-triphosphate + Formate (R00424, EC 3.5.4.16). Catalysed by GTP cyclohydrolase IA: folE (G5S47_00925).
* 4-Methyl-5-(2-phosphooxyethyl)thiazole + 4-Amino-5-hydroxymethyl-2-methylpyrimidine diphosphate => Thiamin monophosphate. 4-Amino-5-hydroxymethyl-2-methylpyrimidine diphosphate + 4-Methyl-5-(2-phosphooxyethyl)thiazole <=> Diphosphate + Thiamin monophosphate (R03223, EC 2.5.1.3). Catalysed by thiamine-phosphate pyrophosphorylase: thiE.
* NAD+ => NADP+. ATP + NAD+ <=> ADP + NADP+ (R00104, EC 2.7.1.23). Catalysed by NAD+ kinase: G5S47_03330.
* Dihydrofolate <=> Folate. Dihydrofolate + NAD+ <=> Folate + NADH + H+ (R02235, EC 1.5.1.3). Catalysed by dihydrofolate reductase: G5S47_02050.
* Folate => Tetrahydrofolate. Tetrahydrofolate + 2 NAD+ <=> Folate + 2 NADH + 2 H+ (R00937, EC 1.5.1.3). Catalysed by dihydrofolate reductase: G5S47_02050.
* Tetrahydrofolate <=> THF-L-glutamate. ATP + Tetrahydrofolate + L-Glutamate <=> ADP + Orthophosphate + THF-L-glutamate (R00942, EC 6.3.2.17). Catalysed by dihydrofolate synthase / folylpolyglutamate synthase: G5S47_03130.
* Folate => Tetrahydrofolate. Tetrahydrofolate + 2 NADP+ <=> Folate + 2 NADPH + 2 H+ (R00940, EC 1.5.1.3). Catalysed by dihydrofolate reductase: G5S47_02050.
* Dihydrofolate <=> Folate. Dihydrofolate + NADP+ <=> Folate + NADPH + H+ (R02236, EC 1.5.1.3). Catalysed by dihydrofolate reductase: G5S47_02050.
* Thiamine => 5-(2-Hydroxyethyl)-4-methylthiazole + 4-Amino-5-hydroxymethyl-2-methylpyrimidine. Thiamine + H2O <=> 4-Amino-5-hydroxymethyl-2-methylpyrimidine + 5-(2-Hydroxyethyl)-4-methylthiazole + H+ (R02133, EC 3.5.99.2). Catalysed by thiaminase (transcriptional activator TenA): G5S47_07770.
* 4-Amino-5-hydroxymethyl-2-methylpyrimidine => 4-Amino-2-methyl-5-(phosphooxymethyl)pyrimidine. ATP + 4-Amino-5-hydroxymethyl-2-methylpyrimidine <=> ADP + 4-Amino-2-methyl-5-(phosphooxymethyl)pyrimidine (R03471, EC 2.7.1.49). Catalysed by hydroxymethylpyrimidine/phosphomethylpyrimidine kinase: thiD.
* 5-(2-Hydroxyethyl)-4-methylthiazole => 4-Methyl-5-(2-phosphooxyethyl)thiazole. ATP + 5-(2-Hydroxyethyl)-4-methylthiazole <=> ADP + 4-Methyl-5-(2-phosphooxyethyl)thiazole (R04448, EC 2.7.1.50). Catalysed by hydroxyethylthiazole kinase: thiM (G5S47_07785).
* Enzyme N6-(dihydrolipoyl)lysine <=> Enzyme N6-(lipoyl)lysine. Enzyme N6-(dihydrolipoyl)lysine + NAD+ <=> Enzyme N6-(lipoyl)lysine + NADH + H+ (R07618, EC 1.8.1.4). Catalysed by dihydrolipoyl dehydrogenase: lpdA (G5S47_06765).
* L-Methionine => S-Adenosyl-L-methionine. Orthophosphate + Diphosphate + S-Adenosyl-L-methionine <=> ATP + L-Methionine + H2O (R00177, EC 2.5.1.6). Catalysed by S-adenosylmethionine synthetase: G5S47_03645, G5S47_05405.
* Nicotinamide => Nicotinate. Nicotinamide + H2O <=> Nicotinate + Ammonia (R01268, EC 3.5.1.19). Catalysed by nicotinamidase/pyrazinamidase: G5S47_06685.
* Nicotinate => Nicotinate D-ribonucleotide. Nicotinate D-ribonucleotide + Diphosphate + ADP + Orthophosphate <=> Nicotinate + 5-Phospho-alpha-D-ribose 1-diphosphate + ATP + H2O + H+ (R01724, EC 6.3.4.21). Catalysed by nicotinate phosphoribosyltransferase: G5S47_01935.
* L-Cysteine => [Enzyme]-S-sulfanylcysteine. [Enzyme]-cysteine + L-Cysteine <=> [Enzyme]-S-sulfanylcysteine + L-Alanine (R07460, EC 2.8.1.7). Catalysed by cysteine desulfurase: G5S47_04895.
* Octanoic acid => [Lipoyl-carrier protein E2]-N6-octanoyl-L-lysine. ATP + Octanoic acid + Lipoyl-carrier protein E2 <=> [Lipoyl-carrier protein E2]-N6-octanoyl-L-lysine + AMP + Diphosphate (R12429, EC 6.3.1.20). Catalysed by lipoate---protein ligase: G5S47_02225.
* 7,8-Dihydrobiopterin => Tetrahydrobiopterin. Tetrahydrobiopterin + NADP+ <=> 7,8-Dihydrobiopterin + NADPH + H+ (R11765, EC 1.5.1.3). Catalysed by dihydrofolate reductase: G5S47_02050.
* THF-polyglutamate <=> THF-polyglutamate. ATP + THF-polyglutamate(n) + L-Glutamate <=> ADP + Orthophosphate + THF-polyglutamate(n+1) (R04241, EC 6.3.2.17). Catalysed by dihydrofolate synthase / folylpolyglutamate synthase: G5S47_03130.

Modules complete in this genome:
* Adenine ribonucleotide biosynthesis, IMP => ADP,ATP (M00049)
* Pyrimidine ribonucleotide biosynthesis, UMP => UDP/UTP,CDP/CTP (M00052)
* Coenzyme A biosynthesis, pantothenate => CoA (M00120)
* Lipoic acid biosynthesis, plants and bacteria, octanoyl-ACP => dihydrolipoyl-E2/H (M00881)
* Pyridoxal phosphate biosynthesis, R5P + glyceraldehyde-3P + glutamine => pyridoxal-P (M00916)
